Exchange and demand reactions in Helicobacter cinaedi CCUG 18818 = ATCC BAA-847
Subsystem of 1206745.3 (emmamglass/PATHGENN), a genome-scale metabolic model of Helicobacter cinaedi CCUG 18818 = ATCC BAA-847. It holds 54 reactions.

Boundary reactions, extracellular, both ways: L-Methionine; Deoxyadenosine; Mn2+; K+; BIOT; L-Phenylalanine; Tetrathionate; L-Tryptophan; Cl-; Oxaloacetate; L-Histidine; Phosphate; Folate; Deoxycytidine; Guanosine; L-Glutamate; PAN; Na+; Co2+; Citrate; Citrulline; L-Cysteine; L-Tyrosine; Oxalate; Thiamin; Fe2+; Ca2+; D-Fructose; Choline; L-Proline; Nicotinamide; L-Valine; Pyridoxol; Riboflavin; L-Leucine; Mg; H2O; H+; D-mannose-6-phosphate; methymenaquinol 7; Sulfite; L-Alanine; L-Arginine; L-Asparagine; L-Aspartate; L-Glutamine; Glycine; L-Isoleucine; L-Lysine; L-Serine; L-Threonine; D-Glucose; kdo2-lipid a.
Boundary reactions, cytosol, leaves the system: Biomass.